Glycerophospholipid metabolism in Bacillus thuringiensis serovar thuringiensis str IS5056 (part 2 of 2)
Subsystem of AGORA2 Bacillus thuringiensis serovar thuringiensis str IS5056, a genome-scale metabolic model of Bacillus thuringiensis serovar thuringiensis str IS5056, version 2.01. It holds 191 reactions and 37 genes.

- Monoglucosyl-1,2 dianteisoheptadecanoylglycerol + UDPglucose <-> Diglucosyl-1,2 dianteisoheptadecanoylglycerol + H+ + UDP in the cytosol. anteisoheptadecanoyl-UDP-glucosyltransferase (diglucosyl), encoded by H175_RS02435.
- 1,2-Dianteisoheptadecanoyl-sn-glycerol + ATP -> ADP + H+ + 1,2-dianteisoheptadecanoyl-sn-glycerol 3-phosphate (14-methyl-hexadecanoyl, anteiso-C17) in the cytosol. anteisoheptadecanoyl-Diacylglycerol kinase (EC 2.7.1.107), encoded by H175_RS21735.
- Glycerol 3-phosphate + H+ + fa1coa,Iso-C14:0 CoA Isotetradecanoyl-CoA -> 1-isotetradecanoyl-sn-glycerol 3-phosphate (12-methyl-tridecanoyl, iso-C14) + CoA in the cytosol. isotetradecanoyl-glycerol-3-phosphate O-acyltransferase (EC 2.3.1.15), encoded by H175_RS19420 and H175_RS17975.
- 1-isotetradecanoyl-sn-glycerol 3-phosphate (12-methyl-tridecanoyl, iso-C14) + fa1coa,Iso-C14:0 CoA Isotetradecanoyl-CoA -> CoA + H+ + 1,2-diisotetradecanoyl-sn-glycerol 3-phosphate (12-methyl-tridecanoyl, iso-C14) in the cytosol. isotetradecanoyl-1-acylglycerol-3-phosphate O-acyltransferase (EC 2.3.1.51), encoded by H175_RS01090 or H175_RS11115.
- CTP + H+ + 1,2-diisotetradecanoyl-sn-glycerol 3-phosphate (12-methyl-tridecanoyl, iso-C14) -> CDP-1,2-diisotetradecanoylglycerol (12-methyl-tridecanoyl, iso-C14) + Diphosphate in the cytosol. isotetradecanoyl-phosphatidate cytidylyltransferase (EC 2.7.7.41), encoded by H175_RS19265.
- CDP-1,2-diisotetradecanoylglycerol (12-methyl-tridecanoyl, iso-C14) + Glycerol 3-phosphate -> CMP + H+ + Phosphatidylglycerophosphate (12-methyltridecanoyl, iso-C14) in the cytosol. isotetradecanoyl-CDPdiacylglycerolsn-glycerol-3-phosphate 3-phosphatidyltransferase (EC 2.7.8.5), encoded by H175_RS18815.
- H2O + Phosphatidylglycerophosphate (12-methyltridecanoyl, iso-C14) -> Phosphatidylglycerol (12-methyltridecanoyl, iso-C14) + phosphate in the cytosol. isotetradecanoyl-Phosphatidylglycerophosphate phosphohydrolase (EC 3.1.3.27), encoded by H175_RS06485 or H175_RS24050 or H175_RS11445.
- CDP-1,2-diisotetradecanoylglycerol (12-methyl-tridecanoyl, iso-C14) + L-serine -> CMP + H+ + Phosphatidylserine (12-methyl-tridecanoyl, iso-C14) in the cytosol. isotetradecanoyl-CDPdiacylglycerol-serine O-phosphatidyltransferase (EC 2.7.8.8), encoded by H175_RS04960 or H175_RS07115.
- H+ + Phosphatidylserine (12-methyl-tridecanoyl, iso-C14) -> CO2 + Phosphatidylethanolamine (12-methyl-tridecanoyl, iso-C14) in the cytosol. isotetradecanoyl-phosphatidylserine decarboxylase (EC 4.1.1.65), encoded by H175_RS21920.
- Glycerol 3-phosphate + H+ + fa3coa,Iso-C15:0 CoA Isopentadecanoyl-CoA -> 1-isopentadecanoyl-sn-glycerol 3-phosphate (13-methyl-tetradecanoyl, iso-C15) + CoA in the cytosol. isopentadecanoyl-glycerol-3-phosphate O-acyltransferase (EC 2.3.1.15), encoded by H175_RS19420 and H175_RS17975.
- 1-isopentadecanoyl-sn-glycerol 3-phosphate (13-methyl-tetradecanoyl, iso-C15) + fa3coa,Iso-C15:0 CoA Isopentadecanoyl-CoA -> CoA + H+ + 1,2-diisopentadecanoyl-sn-glycerol 3-phosphate (13-methyl-tetradecanoyl, iso-C15) in the cytosol. isopentadecanoyl-1-acylglycerol-3-phosphate O-acyltransferase (EC 2.3.1.51), encoded by H175_RS11115 or H175_RS01090.
- CTP + H+ + 1,2-diisopentadecanoyl-sn-glycerol 3-phosphate (13-methyl-tetradecanoyl, iso-C15) -> CDP-1,2-diisopentadecanoylglycerol (13-methyl-tetradecanoyl, iso-C15) + Diphosphate in the cytosol. isopentadecanoyl-phosphatidate cytidylyltransferase (EC 2.7.7.41), encoded by H175_RS19265.
- CDP-1,2-diisopentadecanoylglycerol (13-methyl-tetradecanoyl, iso-C15) + Glycerol 3-phosphate -> CMP + H+ + Phosphatidylglycerophosphate (13-methyltetradecanoyl, iso-C15) in the cytosol. isopentadecanoyl-CDPdiacylglycerolsn-glycerol-3-phosphate 3-phosphatidyltransferase (EC 2.7.8.5), encoded by H175_RS18815.
- H2O + Phosphatidylglycerophosphate (13-methyltetradecanoyl, iso-C15) -> Phosphatidylglycerol (13-methyltetradecanoyl, iso-C15) + phosphate in the cytosol. isopentadecanoyl-Phosphatidylglycerophosphate phosphohydrolase (EC 3.1.3.27), encoded by H175_RS11445 or H175_RS24050 or H175_RS06485.
- CDP-1,2-diisopentadecanoylglycerol (13-methyl-tetradecanoyl, iso-C15) + L-serine -> CMP + H+ + Phosphatidylserine (13-methyl-tetradecanoyl, iso-C15) in the cytosol. isopentadecanoyl-CDPdiacylglycerol-serine O-phosphatidyltransferase (EC 2.7.8.8), encoded by H175_RS04960 or H175_RS07115.
- H+ + Phosphatidylserine (13-methyl-tetradecanoyl, iso-C15) -> CO2 + Phosphatidylethanolamine (13-methyl-tetradecanoyl, iso-C15) in the cytosol. isopentadecanoyl-phosphatidylserine decarboxylase (EC 4.1.1.65), encoded by H175_RS21920.
- Glycerol 3-phosphate + H+ + fa6coa,Iso-C16:0 CoA Isohexadecanoyl-CoA -> 1-isohexadecanoyl-sn-glycerol 3-phosphate (14-methyl-pentadecanoyl, iso-C16) + CoA in the cytosol. isohexadecanoyl-glycerol-3-phosphate O-acyltransferase (EC 2.3.1.15), encoded by H175_RS17975 and H175_RS19420.
- 1-isohexadecanoyl-sn-glycerol 3-phosphate (14-methyl-pentadecanoyl, iso-C16) + fa6coa,Iso-C16:0 CoA Isohexadecanoyl-CoA -> CoA + H+ + 1,2-diisohexadecanoyl-sn-glycerol 3-phosphate (14-methyl-pentadecanoyl, iso-C16) in the cytosol. isohexadecanoyl-1-acylglycerol-3-phosphate O-acyltransferase (EC 2.3.1.51), encoded by H175_RS11115 or H175_RS01090.
- CTP + H+ + 1,2-diisohexadecanoyl-sn-glycerol 3-phosphate (14-methyl-pentadecanoyl, iso-C16) -> CDP-1,2-diisohexadecanoylglycerol (14-methyl-pentadecanoyl, iso-C16) + Diphosphate in the cytosol. isohexadecanoyl-phosphatidate cytidylyltransferase (EC 2.7.7.41), encoded by H175_RS19265.
- CDP-1,2-diisohexadecanoylglycerol (14-methyl-pentadecanoyl, iso-C16) + Glycerol 3-phosphate -> CMP + H+ + Phosphatidylglycerophosphate (14-methylpentadecanoyl, iso-C16) in the cytosol. isohexadecanoyl-CDPdiacylglycerolsn-glycerol-3-phosphate 3-phosphatidyltransferase (EC 2.7.8.5), encoded by H175_RS18815.
- H2O + Phosphatidylglycerophosphate (14-methylpentadecanoyl, iso-C16) -> Phosphatidylglycerol (14-methylpentadecanoyl, iso-C16) + phosphate in the cytosol. isohexadecanoyl-Phosphatidylglycerophosphate phosphohydrolase (EC 3.1.3.27), encoded by H175_RS24050 or H175_RS11445 or H175_RS06485.
- CDP-1,2-diisohexadecanoylglycerol (14-methyl-pentadecanoyl, iso-C16) + L-serine -> CMP + H+ + Phosphatidylserine (14-methyl-pentadecanoyl, iso-C16) in the cytosol. isohexadecanoyl-CDPdiacylglycerol-serine O-phosphatidyltransferase (EC 2.7.8.8), encoded by H175_RS07115 or H175_RS04960.
- H+ + Phosphatidylserine (14-methyl-pentadecanoyl, iso-C16) -> CO2 + Phosphatidylethanolamine (14-methyl-pentadecanoyl, iso-C16) in the cytosol. isohexadecanoyl-phosphatidylserine decarboxylase (EC 4.1.1.65), encoded by H175_RS21920.
- Glycerol 3-phosphate + fa11coa, Iso-C17:0 CoA Isoheptadecanoyl-CoA -> 1-isoheptadecanoyl-sn-glycerol 3-phosphate (15-methyl-hexadecanoyl, iso-C17) + CoA in the cytosol. isoheptadecanoyl-glycerol-3-phosphate O-acyltransferase (EC 2.3.1.15), encoded by H175_RS17975 and H175_RS19420.
- 1-isoheptadecanoyl-sn-glycerol 3-phosphate (15-methyl-hexadecanoyl, iso-C17) + fa11coa, Iso-C17:0 CoA Isoheptadecanoyl-CoA -> CoA + 1,2-diisoheptadecanoyl-sn-glycerol 3-phosphate (15-methyl-hexadecanoyl, iso-C17) in the cytosol. isoheptadecanoyl-1-acylglycerol-3-phosphate O-acyltransferase (EC 2.3.1.51), encoded by H175_RS01090 or H175_RS11115.
- CTP + H+ + 1,2-diisoheptadecanoyl-sn-glycerol 3-phosphate (15-methyl-hexadecanoyl, iso-C17) -> CDP-1,2-diisoheptadecanoylglycerol (15-methyl-hexadecanoyl, iso-C17) + Diphosphate in the cytosol. isoheptadecanoyl-phosphatidate cytidylyltransferase (EC 2.7.7.41), encoded by H175_RS19265.
- CDP-1,2-diisoheptadecanoylglycerol (15-methyl-hexadecanoyl, iso-C17) + Glycerol 3-phosphate -> CMP + H+ + Phosphatidylglycerophosphate (15-methyl-hexadecanoyl, iso-C17) in the cytosol. isoheptadecanoyl-CDPdiacylglycerolsn-glycerol-3-phosphate 3-phosphatidyltransferase (EC 2.7.8.5), encoded by H175_RS18815.
- H2O + Phosphatidylglycerophosphate (15-methyl-hexadecanoyl, iso-C17) -> Phosphatidylglycerol (15-methyl-hexadecanoyl, iso-C17) + phosphate in the cytosol. isoheptadecanoyl-Phosphatidylglycerophosphate phosphohydrolase (EC 3.1.3.27), encoded by H175_RS11445 or H175_RS24050 or H175_RS06485.
- CDP-1,2-diisoheptadecanoylglycerol (15-methyl-hexadecanoyl, iso-C17) + L-serine -> CMP + H+ + Phosphatidylserine (15-methyl-hexadecanoyl, iso-C17) in the cytosol. isoheptadecanoyl-CDPdiacylglycerol-serine O-phosphatidyltransferase (EC 2.7.8.8), encoded by H175_RS07115 or H175_RS04960.
- H+ + Phosphatidylserine (15-methyl-hexadecanoyl, iso-C17) -> CO2 + Phosphatidylethanolamine (15-methyl-hexadecanoyl, iso-C17) in the cytosol. isoheptadecanoyl-phosphatidylserine decarboxylase (EC 4.1.1.65), encoded by H175_RS21920.
- H2O + 1,2-diisoheptadecanoyl-sn-glycerol 3-phosphate (15-methyl-hexadecanoyl, iso-C17) -> 1,2-Diisoheptadecanoyl-sn-glycerol + phosphate in the cytosol. isoheptadecanoyl-phosphatidic acid phosphatase (EC 3.1.3.4), no gene assigned.
- 1,2-Diisoheptadecanoyl-sn-glycerol + ATP -> ADP + H+ + 1,2-diisoheptadecanoyl-sn-glycerol 3-phosphate (15-methyl-hexadecanoyl, iso-C17) in the cytosol. isoheptadecanoyl-Diacylglycerol kinase (EC 2.7.1.107), encoded by H175_RS21735.
- CTP + Glycerol 3-phosphate + H+ -> CDPglycerol + Diphosphate in the cytosol. glycerol-3-phosphate cytidylyltransferase (EC 2.7.7.39), no gene assigned.
- Glycerol 3-phosphate + NAD+ <-> Dihydroxyacetone phosphate + H+ + NADH in the cytosol. Glycerol-3-Phosphate Dehydrogenase (NAD) (EC 1.1.1.94), encoded by H175_RS07545.
- Dihydroxyacetone phosphate + H2O -> glycerone + phosphate in the cytosol. Alkaline Phosphatase (EC 3.1.3.1), encoded by H175_RS15195 or H175_RS21960.
- ATP + glycerone -> ADP + Dihydroxyacetone phosphate + H+ in the cytosol. dihydroxyacetone kinase (EC 2.7.1.29), encoded by H175_RS34105.
- Glycerol 3-phosphate + NADP+ -> Dihydroxyacetone phosphate + H+ + NADPH in the cytosol. glycerol-3-phosphate dehydrogenase (NADP) (EC 1.1.1.94), encoded by H175_RS07545.
- Glycerol 3-phosphate + Ubiquinone-8 -> Dihydroxyacetone phosphate + Ubiquinol-8 in the cytosol. glycerol-3-phosphate dehydrogenase (ubiquinone-8) (EC 1.1.99.5), encoded by H175_RS05315.
- Glycerol 3-phosphate + Menaquinone 8 -> Dihydroxyacetone phosphate + Menaquinol 8 in the cytosol. glycerol-3-phosphate dehydrogenase (menaquinone-8) (EC 1.1.99.5), encoded by H175_RS05315.
- 2-Demethylmenaquinone 8 + Glycerol 3-phosphate -> 2-Demethylmenaquinol 8 + Dihydroxyacetone phosphate in the cytosol. glycerol-3-phosphate dehydrogenase (demethylmenaquinone-8) (EC 1.1.99.5), encoded by H175_RS05315.
- FAD + Glycerol 3-phosphate -> Dihydroxyacetone phosphate + FADH2 in the cytosol. glycerol 3 phosphate dehydrogenase FAD irreversible, encoded by H175_RS05315.
- CDP-1,2-ditetradecanoylglycerol + L-serine -> CMP + H+ + phosphatidylserine (ditetradecanoyl, n-C14:0) in the cytosol. Phosphatidylserine syntase (n-C14:0) (EC 2.7.8.8), encoded by H175_RS07115 or H175_RS04960.
- H+ + phosphatidylserine (ditetradecanoyl, n-C14:0) -> CO2 + phosphatidylethanolamine (ditetradecanoyl, n-C14:0) in the cytosol. Phosphatidylserine decarboxylase (n-C14:0) (EC 4.1.1.65), encoded by H175_RS21920.
- 1,2-Dianteisopentadecanoyl-sn-glycerol + UDPglucose <-> H+ + Monoglucosyl-1,2 dianteisopentadecanoylglycerol + UDP in the cytosol. anteisopentadecanoyl-UDP-glucosyltransferase (monoglucosyl), encoded by H175_RS02435.
- Monoglucosyl-1,2 dianteisopentadecanoylglycerol + UDPglucose <-> Diglucosyl-1,2 dianteisopentadecanoylglycerol + H+ + UDP in the cytosol. anteisopentadecanoyl-UDP-glucosyltransferase (diglucosyl), encoded by H175_RS02435.
- Acetyl-CoA + H2O + 2,3,4,5-Tetrahydrodipicolinate <-> N Acetyl L 2 amino 6 oxopimelate + CoA in the cytosol. apolipoprotein N acyl transferase (EC 2.3.1.-), encoded by 1286404.3.4109.peg.
- ATP + CoA + Pimelate -> AMP + Pimeloyl-CoA + Diphosphate in the cytosol. 6-carboxyhexanoate-CoA ligase (EC 6.2.1.14), no gene assigned.
- 1,2-Diacyl-sn-glycerol (didodecanoyl, n-C12:0) + ATP -> ADP + H+ + 1,2-didodecanoyl-sn-glycerol 3-phosphate in the cytosol. diacylglycerol kinase (n-C12:0) (EC 2.7.1.107), encoded by H175_RS21735.
- 1,2-Diacyl-sn-glycerol (ditetradecanoyl, n-C14:0) + ATP -> ADP + H+ + 1,2-ditetradecanoyl-sn-glycerol 3-phosphate in the cytosol. diacylglycerol kinase (n-C14:0) (EC 2.7.1.107), encoded by H175_RS21735.
- 1,2-Diacyl-sn-glycerol (ditetradec-7-enoyl, n-C14:1) + ATP -> ADP + H+ + 1,2-ditetradec-7-enoyl-sn-glycerol 3-phosphate in the cytosol. diacylglycerol kinase (n-C14:1) (EC 2.7.1.107), encoded by H175_RS21735.
- 1,2-Diacyl-sn-glycerol (dihexadecanoyl, n-C16:0) + ATP -> ADP + H+ + 1,2-dihexadecanoyl-sn-glycerol 3-phosphate in the cytosol. diacylglycerol kinase (n-C16:0) (EC 2.7.1.107), encoded by H175_RS21735.
- 1,2-Diacyl-sn-glycerol (dihexadec-9-enoyl, n-C16:1) + ATP -> ADP + H+ + 1,2-dihexadec-9-enoyl-sn-glycerol 3-phosphate in the cytosol. diacylglycerol kinase (n-C16:1) (EC 2.7.1.107), encoded by H175_RS21735.
- 1,2-Diacyl-sn-glycerol (dioctadecanoyl, n-C18:0) + ATP -> ADP + H+ + 1,2-dioctadecanoyl-sn-glycerol 3-phosphate in the cytosol. diacylglycerol kinase (n-C18:0) (EC 2.7.1.107), encoded by H175_RS21735.
- 1,2-Diacyl-sn-glycerol (dioctadec-11-enoyl, n-C18:1) + ATP -> ADP + H+ + 1,2-dioctadec-11-enoyl-sn-glycerol 3-phosphate in the cytosol. diacylglycerol kinase (n-C18:1) (EC 2.7.1.107), encoded by H175_RS21735.
- sn-Glycero-3-phosphocholine + H2O -> Choline + Glycerol 3-phosphate + H+ in the cytosol. Glycerophosphodiester Phosphodiesterase (Glycerophosphocholine) (EC 3.1.4.2, 3.1.4.46), encoded by (H175_RS27290 or H175_RS03565 or H175_RS02925 or H175_RS21075) or (H175_RS13550 or H175_RS17375).
- 1,2-Dianteisopentadecanoyl-sn-glycerol + ATP -> ADP + H+ + 1,2-dianteisopentadecanoyl-sn-glycerol 3-phosphate (12-methyl-tetradecanoyl, anteiso-C15) in the cytosol. anteisopentadecanoyl-Diacylglycerol kinase (EC 2.7.1.107), encoded by H175_RS21735.
- 1,2-Diisohexadecanoyl-sn-glycerol + ATP -> ADP + H+ + 1,2-diisohexadecanoyl-sn-glycerol 3-phosphate (14-methyl-pentadecanoyl, iso-C16) in the cytosol. isohexadecanoyl-Diacylglycerol kinase (EC 2.7.1.107), encoded by H175_RS21735.
- 1,2-Diisopentadecanoyl-sn-glycerol + ATP -> ADP + H+ + 1,2-diisopentadecanoyl-sn-glycerol 3-phosphate (13-methyl-tetradecanoyl, iso-C15) in the cytosol. isopentadecanoyl-Diacylglycerol kinase (EC 2.7.1.107), encoded by H175_RS21735.
- 1,2-Diisotetradecanoyl-sn-glycerol + ATP -> ADP + H+ + 1,2-diisotetradecanoyl-sn-glycerol 3-phosphate (12-methyl-tridecanoyl, iso-C14) in the cytosol. isotetradecanoyl-Diacylglycerol kinase (EC 2.7.1.107), encoded by H175_RS21735.
- 1-Acyl-sn-glycero-3-phosphoethanolamine (n-C12:0) + H2O -> laurate + sn-Glycero-3-phosphoethanolamine + H+ in the cytosol. Lysophospholipase L1 (2-acylglycerophosphoethanolamine, n-C12:0) (EC 3.1.1.5), encoded by H175_RS09000 or H175_RS24040.
- sn-Glycero-3-phosphoethanolamine + H2O -> Ethanolamine + Glycerol 3-phosphate + H+ in the cytosol. Glycerophosphodiester phosphodiesterase (Glycerophosphoethanolamine) (EC 3.1.4.46), encoded by (H175_RS21075 or H175_RS27290 or H175_RS03565 or H175_RS02925) or (H175_RS13550 or H175_RS17375).
- 1-Acyl-sn-glycero-3-phosphoethanolamine (n-C14:0) + H2O -> sn-Glycero-3-phosphoethanolamine + H+ + tetradecanoate (n-C14:0) in the cytosol. Lysophospholipase L1 (2-acylglycerophosphoethanolamine, n-C14:0) (EC 3.1.1.5), encoded by H175_RS24040 or H175_RS09000.
- 1-Acyl-sn-glycero-3-phosphoethanolamine (n-C14:1) + H2O -> sn-Glycero-3-phosphoethanolamine + H+ + tetradecenoate (n-C14:1) in the cytosol. Lysophospholipase L1 (2-acylglycerophosphoethanolamine, n-C14:1) (EC 3.1.1.5), encoded by H175_RS09000 or H175_RS24040.
- 1-Acyl-sn-glycero-3-phosphoethanolamine (n-C16:0) + H2O -> sn-Glycero-3-phosphoethanolamine + H+ + Hexadecanoate (n-C16:0) in the cytosol. Lysophospholipase L1 (2-acylglycerophosphoethanolamine, n-C16:0) (EC 3.1.1.5), encoded by H175_RS24040 or H175_RS09000.
- 1-Acyl-sn-glycero-3-phosphoethanolamine (n-C16:1) + H2O -> sn-Glycero-3-phosphoethanolamine + H+ + Hexadecenoate (n-C16:1) in the cytosol. Lysophospholipase L1 (2-acylglycerophosphoethanolamine, n-C16:1) (EC 3.1.1.5), encoded by H175_RS24040 or H175_RS09000.
- 1-Acyl-sn-glycero-3-phosphoethanolamine (n-C18:0) + H2O -> sn-Glycero-3-phosphoethanolamine + H+ + octadecanoate (n-C18:0) in the cytosol. Lysophospholipase L1 (2-acylglycerophosphoethanolamine, n-C18:0) (EC 3.1.1.5), encoded by H175_RS09000 or H175_RS24040.
- 1-Acyl-sn-glycero-3-phosphoethanolamine (n-C18:1) + H2O -> sn-Glycero-3-phosphoethanolamine + H+ + octadecenoate (n-C18:1) in the cytosol. Lysophospholipase L1 (2-acylglycerophosphoethanolamine, n-C18:1) (EC 3.1.1.5), encoded by H175_RS09000 or H175_RS24040.
- 1-Acyl-sn-glycero-3-phosphoglycerol (n-C12:0) + H2O -> laurate + Glycerophosphoglycerol + H+ in the cytosol. Lysophospholipase L1 (2-acylglycerophosphoglycerol, n-C12:0) (EC 3.1.1.5), encoded by H175_RS24040 or H175_RS09000.
- Glycerophosphoglycerol + H2O -> Glycerol 3-phosphate + Glycerol + H+ in the cytosol. Glycerophosphodiester phosphodiesterase (Glycerophosphoglycerol) (EC 3.1.4.46), encoded by (H175_RS21075 or H175_RS03565 or H175_RS27290 or H175_RS02925) or (H175_RS17375 or H175_RS13550).
- 1-Acyl-sn-glycero-3-phosphoglycerol (n-C14:0) + H2O -> Glycerophosphoglycerol + H+ + tetradecanoate (n-C14:0) in the cytosol. Lysophospholipase L1 (2-acylglycerophosphoglycerol, n-C14:0) (EC 3.1.1.5), encoded by H175_RS24040 or H175_RS09000.
- 1-Acyl-sn-glycero-3-phosphoglycerol (n-C14:1) + H2O -> Glycerophosphoglycerol + H+ + tetradecenoate (n-C14:1) in the cytosol. Lysophospholipase L1 (2-acylglycerophosphoglycerol, n-C14:1) (EC 3.1.1.5), encoded by H175_RS24040 or H175_RS09000.
- 1-Acyl-sn-glycero-3-phosphoglycerol (n-C16:0) + H2O -> Glycerophosphoglycerol + H+ + Hexadecanoate (n-C16:0) in the cytosol. Lysophospholipase L1 (2-acylglycerophosphoglycerol, n-C16:0) (EC 3.1.1.5), encoded by H175_RS24040 or H175_RS09000.
- 1-Acyl-sn-glycero-3-phosphoglycerol (n-C16:1) + H2O -> Glycerophosphoglycerol + H+ + Hexadecenoate (n-C16:1) in the cytosol. Lysophospholipase L1 (2-acylglycerophosphoglycerol, n-C16:1) (EC 3.1.1.5), encoded by H175_RS24040 or H175_RS09000.
- 1-Acyl-sn-glycero-3-phosphoglycerol (n-C18:0) + H2O -> Glycerophosphoglycerol + H+ + octadecanoate (n-C18:0) in the cytosol. Lysophospholipase L1 (2-acylglycerophosphoglycerol, n-C18:0) (EC 3.1.1.5), encoded by H175_RS24040 or H175_RS09000.
- 1-Acyl-sn-glycero-3-phosphoglycerol (n-C18:1) + H2O -> Glycerophosphoglycerol + H+ + octadecenoate (n-C18:1) in the cytosol. Lysophospholipase L1 (2-acylglycerophosphoglycerol, n-C18:1) (EC 3.1.1.5), encoded by H175_RS09000 or H175_RS24040.
- 2-dodecanoyl-sn-glycerol 3-phosphate + H2O -> laurate + Glycerol 3-phosphate + 2 H+ in the cytosol. Lysophospholipase L2 (2-acylglycerophosphotidate, n-C12:0) (EC 3.1.1.5), encoded by H175_RS09000 or H175_RS24040.
- 2-tetradecanoyl-sn-glycerol 3-phosphate + H2O -> Glycerol 3-phosphate + 2 H+ + tetradecanoate (n-C14:0) in the cytosol. Lysophospholipase L2 (2-acylglycerophosphotidate, n-C14:0) (EC 3.1.1.5), encoded by H175_RS24040 or H175_RS09000.
- 2-tetradec-7-enoyl-sn-glycerol 3-phosphate + H2O -> Glycerol 3-phosphate + 2 H+ + tetradecenoate (n-C14:1) in the cytosol. Lysophospholipase L2 (2-acylglycerophosphotidate, n-C14:1) (EC 3.1.1.5), encoded by H175_RS24040 or H175_RS09000.
- 2-hexadecanoyl-sn-glycerol 3-phosphate + H2O -> Glycerol 3-phosphate + 2 H+ + Hexadecanoate (n-C16:0) in the cytosol. Lysophospholipase L2 (2-acylglycerophosphotidate, n-C16:0) (EC 3.1.1.5), encoded by H175_RS09000 or H175_RS24040.
- 2-hexadec-9-enoyl-sn-glycerol 3-phosphate + H2O -> Glycerol 3-phosphate + 2 H+ + Hexadecenoate (n-C16:1) in the cytosol. Lysophospholipase L2 (2-acylglycerophosphotidate, n-C16:1) (EC 3.1.1.5), encoded by H175_RS24040 or H175_RS09000.
- 2-octadecanoyl-sn-glycerol 3-phosphate + H2O -> Glycerol 3-phosphate + 2 H+ + octadecanoate (n-C18:0) in the cytosol. Lysophospholipase L2 (2-acylglycerophosphotidate, n-C18:0) (EC 3.1.1.5), encoded by H175_RS09000 or H175_RS24040.
- 2-octadec-11-enoyl-sn-glycerol 3-phosphate + H2O -> Glycerol 3-phosphate + 2 H+ + octadecenoate (n-C18:1) in the cytosol. Lysophospholipase L2 (2-acylglycerophosphotidate, n-C18:1) (EC 3.1.1.5), encoded by H175_RS24040 or H175_RS09000.
- 2-Acyl-sn-glycero-3-phosphoethanolamine (n-C12:0) + H2O -> laurate + sn-Glycero-3-phosphoethanolamine + H+ in the cytosol. Lysophospholipase L2 (2-acylglycerophosphoethanolamine, n-C12:0) (EC 3.1.1.5), encoded by H175_RS09000 or H175_RS24040.
- 2-Acyl-sn-glycero-3-phosphoethanolamine (n-C14:0) + H2O -> sn-Glycero-3-phosphoethanolamine + H+ + tetradecanoate (n-C14:0) in the cytosol. Lysophospholipase L2 (2-acylglycerophosphoethanolamine, n-C14:0) (EC 3.1.1.5), encoded by H175_RS09000 or H175_RS24040.
- 2-Acyl-sn-glycero-3-phosphoethanolamine (n-C14:1) + H2O -> sn-Glycero-3-phosphoethanolamine + H+ + tetradecenoate (n-C14:1) in the cytosol. Lysophospholipase L2 (2-acylglycerophosphoethanolamine, n-C14:1) (EC 3.1.1.5), encoded by H175_RS09000 or H175_RS24040.
- 2-Acyl-sn-glycero-3-phosphoethanolamine (n-C16:0) + H2O -> sn-Glycero-3-phosphoethanolamine + H+ + Hexadecanoate (n-C16:0) in the cytosol. Lysophospholipase L2 (2-acylglycerophosphoethanolamine, n-C16:0) (EC 3.1.1.5), encoded by H175_RS24040 or H175_RS09000.
- 2-Acyl-sn-glycero-3-phosphoethanolamine (n-C16:1) + H2O -> sn-Glycero-3-phosphoethanolamine + H+ + Hexadecenoate (n-C16:1) in the cytosol. Lysophospholipase L2 (2-acylglycerophosphoethanolamine, n-C16:1) (EC 3.1.1.5), encoded by H175_RS24040 or H175_RS09000.
- 2-Acyl-sn-glycero-3-phosphoethanolamine (n-C18:0) + H2O -> sn-Glycero-3-phosphoethanolamine + H+ + octadecanoate (n-C18:0) in the cytosol. Lysophospholipase L2 (2-acylglycerophosphoethanolamine, n-C18:0) (EC 3.1.1.5), encoded by H175_RS24040 or H175_RS09000.
- 2-Acyl-sn-glycero-3-phosphoethanolamine (n-C18:1) + H2O -> sn-Glycero-3-phosphoethanolamine + H+ + octadecenoate (n-C18:1) in the cytosol. Lysophospholipase L2 (2-acylglycerophosphoethanolamine, n-C18:1) (EC 3.1.1.5), encoded by H175_RS24040 or H175_RS09000.
- 2-Acyl-sn-glycero-3-phosphoglycerol (n-C12:0) + H2O -> laurate + Glycerophosphoglycerol + H+ in the cytosol. Lysophospholipase L2 (2-acylglycerophosphoglycerol, n-C12:0) (EC 3.1.1.5), encoded by H175_RS24040 or H175_RS09000.
- 2-Acyl-sn-glycero-3-phosphoglycerol (n-C14:0) + H2O -> Glycerophosphoglycerol + H+ + tetradecanoate (n-C14:0) in the cytosol. Lysophospholipase L2 (2-acylglycerophosphoglycerol, n-C14:0) (EC 3.1.1.5), encoded by H175_RS24040 or H175_RS09000.
- 2-Acyl-sn-glycero-3-phosphoglycerol (n-C14:1) + H2O -> Glycerophosphoglycerol + H+ + tetradecenoate (n-C14:1) in the cytosol. Lysophospholipase L2 (2-acylglycerophosphoglycerol, n-C14:1) (EC 3.1.1.5), encoded by H175_RS24040 or H175_RS09000.
- 2-Acyl-sn-glycero-3-phosphoglycerol (n-C16:0) + H2O -> Glycerophosphoglycerol + H+ + Hexadecanoate (n-C16:0) in the cytosol. Lysophospholipase L2 (2-acylglycerophosphoglycerol, n-C16:0) (EC 3.1.1.5), encoded by H175_RS09000 or H175_RS24040.
- 2-Acyl-sn-glycero-3-phosphoglycerol (n-C16:1) + H2O -> Glycerophosphoglycerol + H+ + Hexadecenoate (n-C16:1) in the cytosol. Lysophospholipase L2 (2-acylglycerophosphoglycerol, n-C16:1) (EC 3.1.1.5), encoded by H175_RS09000 or H175_RS24040.
- 2-Acyl-sn-glycero-3-phosphoglycerol (n-C18:0) + H2O -> Glycerophosphoglycerol + H+ + octadecanoate (n-C18:0) in the cytosol. Lysophospholipase L2 (2-acylglycerophosphoglycerol, n-C18:0) (EC 3.1.1.5), encoded by H175_RS09000 or H175_RS24040.
- 2-Acyl-sn-glycero-3-phosphoglycerol (n-C18:1) + H2O -> Glycerophosphoglycerol + H+ + octadecenoate (n-C18:1) in the cytosol. Lysophospholipase L2 (2-acylglycerophosphoglycerol, n-C18:1) (EC 3.1.1.5), encoded by H175_RS09000 or H175_RS24040.